A KEGG organism pathway
Organism: Aeromonas hydrophila subsp. hydrophila ATCC 7966 (Prokaryotes > Bacteria > other Gammaproteobacteria > Aeromonas)
Projected from a reference pathway through KEGG orthologs, so not all of it need apply to this organism.

[Reaction sequence 1]
Step 1: Pyruvate + Thiamin diphosphate => 2-(alpha-Hydroxyethyl)thiamine diphosphate. Pyruvate + Thiamin diphosphate <=> 2-(alpha-Hydroxyethyl)thiamine diphosphate + CO2 (R00014, EC 1.2.4.1). Catalysed by pyruvate dehydrogenase E1 component: AHA_3863.
Step 2: 2-(alpha-Hydroxyethyl)thiamine diphosphate + Enzyme N6-(lipoyl)lysine <=> [Dihydrolipoyllysine-residue acetyltransferase] S-acetyldihydrolipoyllysine + Thiamin diphosphate (R03270, EC 1.2.4.1). Catalysed by pyruvate dehydrogenase E1 component: AHA_3863.
Step 3: [Dihydrolipoyllysine-residue acetyltransferase] S-acetyldihydrolipoyllysine => Acetyl-CoA + Enzyme N6-(dihydrolipoyl)lysine. Acetyl-CoA + Enzyme N6-(dihydrolipoyl)lysine <=> CoA + [Dihydrolipoyllysine-residue acetyltransferase] S-acetyldihydrolipoyllysine (R02569, EC 2.3.1.12). Catalysed by pyruvate dehydrogenase E2 component (dihydrolipoyllysine-residue acetyltransferase): aceF (AHA_3862).
* Alternative to steps 1-3: Pyruvate => Acetyl-CoA. Pyruvate + CoA + NAD+ <=> Acetyl-CoA + CO2 + NADH + H+ (R00209, EC 1.2.1.104). Catalysed by pyruvate dehydrogenase E1 component: AHA_3863; dihydrolipoyl dehydrogenase: lpdA (AHA_3861); pyruvate dehydrogenase E2 component (dihydrolipoyllysine-residue acetyltransferase): aceF. Alternatively: 2 Reduced ferredoxin + Acetyl-CoA + CO2 + 2 H+ <=> 2 Oxidized ferredoxin + Pyruvate + CoA (R01196, EC 1.2.7.1). Catalysed by pyruvate-ferredoxin/flavodoxin oxidoreductase: nifJ-1 (AHA_1497), nifJ-2 (AHA_3174). Alternatively: Pyruvate + CoA + Oxidized flavodoxin <=> Acetyl-CoA + CO2 + Reduced flavodoxin (R10866, EC 1.2.8.1). Catalysed by pyruvate-ferredoxin/flavodoxin oxidoreductase: nifJ-1, nifJ-2.
Step 4: Enzyme N6-(dihydrolipoyl)lysine <=> Enzyme N6-(lipoyl)lysine. Enzyme N6-(dihydrolipoyl)lysine + NAD+ <=> Enzyme N6-(lipoyl)lysine + NADH + H+ (R07618, EC 1.8.1.4). Catalysed by dihydrolipoyl dehydrogenase: lpdA.

[Reaction sequence 2]
Step 1: Octanoyl-[acp] => [Lipoyl-carrier protein E2]-N6-octanoyl-L-lysine. Octanoyl-[acp] + Lipoyl-carrier protein E2 <=> [Lipoyl-carrier protein E2]-N6-octanoyl-L-lysine + Acyl-carrier protein (R12427, EC 2.3.1.181). Catalysed by lipoyl(octanoyl) transferase: lipB (AHA_3261).
Step 2: [Lipoyl-carrier protein E2]-N6-octanoyl-L-lysine => Enzyme N6-(dihydrolipoyl)lysine. [Lipoyl-carrier protein E2]-N6-octanoyl-L-lysine + [Fe-S] cluster scaffold protein carrying a [4Fe-4S]2+ cluster + 2 S-Adenosyl-L-methionine + 2 Reduced [2Fe-2S] ferredoxin + 8 H+ <=> Enzyme N6-(dihydrolipoyl)lysine + [Fe-S] cluster scaffold protein + 2 Hydrogen sulfide + 4 Fe2+ + 2 L-Methionine + 2 5'-Deoxyadenosine + 2 Oxidized [2Fe-2S] ferredoxin (R12423, EC 2.8.1.8). Catalysed by lipoyl synthase: lipA (AHA_3263).
Step 3: From the substrate of step 1: Octanoyl-[acp] => [Glycine cleavage system H]-N6-octanoyl-L-lysine. Octanoyl-[acp] + Glycine cleavage system H <=> [Glycine cleavage system H]-N6-octanoyl-L-lysine + Acyl-carrier protein (R12428, EC 2.3.1.181). Catalysed by lipoyl(octanoyl) transferase: lipB.
Step 4: [Glycine cleavage system H]-N6-octanoyl-L-lysine => Dihydrolipoylprotein. [Glycine cleavage system H]-N6-octanoyl-L-lysine + [Fe-S] cluster scaffold protein carrying a [4Fe-4S]2+ cluster + 2 S-Adenosyl-L-methionine + 2 Reduced [2Fe-2S] ferredoxin + 8 H+ <=> Dihydrolipoylprotein + [Fe-S] cluster scaffold protein + 2 Hydrogen sulfide + 4 Fe2+ + 2 L-Methionine + 2 5'-Deoxyadenosine + 2 Oxidized [2Fe-2S] ferredoxin (R12424, EC 2.8.1.8). Catalysed by lipoyl synthase: lipA.

[Reaction sequence 3]
Step 1: Glycine + Lipoylprotein <=> [Protein]-S8-aminomethyldihydrolipoyllysine + CO2 (R03425, EC 1.4.4.2). Catalysed by glycine cleavage system P protein (glycine dehydrogenase): gcvP (AHA_1720).
Step 2: [Protein]-S8-aminomethyldihydrolipoyllysine + Tetrahydrofolate <=> Dihydrolipoylprotein + 5,10-Methylenetetrahydrofolate + Ammonia (R04125, EC 2.1.2.10). Catalysed by glycine cleavage system T protein (aminomethyltransferase): gcvT (AHA_1718).
Step 3: Dihydrolipoylprotein <=> Lipoylprotein. Dihydrolipoylprotein + NAD+ <=> Lipoylprotein + NADH + H+ (R03815, EC 1.8.1.4). Catalysed by dihydrolipoyl dehydrogenase: lpdA.
Step 4: From the substrate of step 2: Glycine + Tetrahydrofolate => Ammonia + 5,10-Methylenetetrahydrofolate. Glycine + Tetrahydrofolate + NAD+ <=> 5,10-Methylenetetrahydrofolate + Ammonia + CO2 + NADH + H+ (R01221, EC 1.4.1.27). Catalysed by glycine cleavage system P protein (glycine dehydrogenase): gcvP; dihydrolipoyl dehydrogenase: lpdA; glycine cleavage system T protein (aminomethyltransferase): gcvT; glycine cleavage system H protein: gcvH (AHA_1719).

[Further reactions]
* Dihydrolipoylprotein => Enzyme N6-(dihydrolipoyl)lysine. Dihydrolipoylprotein + Lipoyl-carrier protein E2 <=> Glycine cleavage system H + Enzyme N6-(dihydrolipoyl)lysine (R12432, EC 2.3.1.204). Catalysed by lipoyl-[GcvH]:protein N-lipoyltransferase: AHA_1272.
* Links Enzyme N6-(dihydrolipoyl)lysine + 2-Methylpropanoyl-CoA and [Dihydrolipoyllysine-residue (2-methylpropanoyl)transferase] S-(2-methylpropanoyl)dihydrolipoyllysine. 2-Methylpropanoyl-CoA + Enzyme N6-(dihydrolipoyl)lysine <=> CoA + [Dihydrolipoyllysine-residue (2-methylpropanoyl)transferase] S-(2-methylpropanoyl)dihydrolipoyllysine (R02662, EC 2.3.1.168). Catalysed by 2-oxoisovalerate dehydrogenase E2 component (dihydrolipoyl transacylase): AHA_2865.
* Links Enzyme N6-(dihydrolipoyl)lysine + (S)-2-Methylbutanoyl-CoA and [Dihydrolipoyllysine-residue (2-methylpropanoyl)transferase] S-(2-methylbutanoyl)dihydrolipoyllysine. (S)-2-Methylbutanoyl-CoA + Enzyme N6-(dihydrolipoyl)lysine <=> CoA + [Dihydrolipoyllysine-residue (2-methylpropanoyl)transferase] S-(2-methylbutanoyl)dihydrolipoyllysine (R03174, EC 2.3.1.168). Catalysed by 2-oxoisovalerate dehydrogenase E2 component (dihydrolipoyl transacylase): AHA_2865.
* Links Enzyme N6-(dihydrolipoyl)lysine + 3-Methylbutanoyl-CoA and [Dihydrolipoyllysine-residue (2-methylpropanoyl)transferase] S-(3-methylbutanoyl)dihydrolipoyllysine. 3-Methylbutanoyl-CoA + Enzyme N6-(dihydrolipoyl)lysine <=> CoA + [Dihydrolipoyllysine-residue (2-methylpropanoyl)transferase] S-(3-methylbutanoyl)dihydrolipoyllysine (R04097, EC 2.3.1.168). Catalysed by 2-oxoisovalerate dehydrogenase E2 component (dihydrolipoyl transacylase): AHA_2865.
* 2-Oxoglutarate + Thiamin diphosphate => 3-Carboxy-1-hydroxypropyl-ThPP. 2-Oxoglutarate + Thiamin diphosphate <=> 3-Carboxy-1-hydroxypropyl-ThPP + CO2 (R00621, EC 1.2.4.2). Catalysed by 2-oxoglutarate dehydrogenase E1 component: sucA (AHA_1927).
* 3-Carboxy-1-hydroxypropyl-ThPP + Enzyme N6-(lipoyl)lysine <=> [Dihydrolipoyllysine-residue succinyltransferase] S-succinyldihydrolipoyllysine + Thiamin diphosphate (R03316, EC 1.2.4.2). Catalysed by 2-oxoglutarate dehydrogenase E1 component: sucA.
* Links Thiamin diphosphate + 3-Methyl-2-oxobutanoic acid and 2-Methyl-1-hydroxypropyl-ThPP. 3-Methyl-2-oxobutanoic acid + Thiamin diphosphate <=> 2-Methyl-1-hydroxypropyl-ThPP + CO2 (R07599, EC 1.2.4.4). Catalysed by 2-oxoisovalerate dehydrogenase E1 component subunit alpha: AHA_2867; 2-oxoisovalerate dehydrogenase E1 component subunit beta: AHA_2866.
* Links 2-Methyl-1-hydroxypropyl-ThPP + Enzyme N6-(lipoyl)lysine and Thiamin diphosphate + [Dihydrolipoyllysine-residue (2-methylpropanoyl)transferase] S-(2-methylpropanoyl)dihydrolipoyllysine. 2-Methyl-1-hydroxypropyl-ThPP + Enzyme N6-(lipoyl)lysine <=> [Dihydrolipoyllysine-residue (2-methylpropanoyl)transferase] S-(2-methylpropanoyl)dihydrolipoyllysine + Thiamin diphosphate (R07600, EC 1.2.4.4). Catalysed by 2-oxoisovalerate dehydrogenase E1 component subunit alpha: AHA_2867; 2-oxoisovalerate dehydrogenase E1 component subunit beta: AHA_2866.
* Links Thiamin diphosphate + 4-Methyl-2-oxopentanoate and 3-Methyl-1-hydroxybutyl-ThPP. 4-Methyl-2-oxopentanoate + Thiamin diphosphate <=> 3-Methyl-1-hydroxybutyl-ThPP + CO2 (R07601, EC 1.2.4.4). Catalysed by 2-oxoisovalerate dehydrogenase E1 component subunit alpha: AHA_2867; 2-oxoisovalerate dehydrogenase E1 component subunit beta: AHA_2866.
* Links 3-Methyl-1-hydroxybutyl-ThPP + Enzyme N6-(lipoyl)lysine and Thiamin diphosphate + [Dihydrolipoyllysine-residue (2-methylpropanoyl)transferase] S-(3-methylbutanoyl)dihydrolipoyllysine. 3-Methyl-1-hydroxybutyl-ThPP + Enzyme N6-(lipoyl)lysine <=> [Dihydrolipoyllysine-residue (2-methylpropanoyl)transferase] S-(3-methylbutanoyl)dihydrolipoyllysine + Thiamin diphosphate (R07602, EC 1.2.4.4). Catalysed by 2-oxoisovalerate dehydrogenase E1 component subunit alpha: AHA_2867; 2-oxoisovalerate dehydrogenase E1 component subunit beta: AHA_2866.
* Links Thiamin diphosphate + (S)-3-Methyl-2-oxopentanoic acid and 2-Methyl-1-hydroxybutyl-ThPP. (S)-3-Methyl-2-oxopentanoic acid + Thiamin diphosphate <=> 2-Methyl-1-hydroxybutyl-ThPP + CO2 (R07603, EC 1.2.4.4). Catalysed by 2-oxoisovalerate dehydrogenase E1 component subunit alpha: AHA_2867; 2-oxoisovalerate dehydrogenase E1 component subunit beta: AHA_2866.
* Links 2-Methyl-1-hydroxybutyl-ThPP + Enzyme N6-(lipoyl)lysine and Thiamin diphosphate + [Dihydrolipoyllysine-residue (2-methylpropanoyl)transferase] S-(2-methylbutanoyl)dihydrolipoyllysine. 2-Methyl-1-hydroxybutyl-ThPP + Enzyme N6-(lipoyl)lysine <=> [Dihydrolipoyllysine-residue (2-methylpropanoyl)transferase] S-(2-methylbutanoyl)dihydrolipoyllysine + Thiamin diphosphate (R07604, EC 1.2.4.4). Catalysed by 2-oxoisovalerate dehydrogenase E1 component subunit alpha: AHA_2867; 2-oxoisovalerate dehydrogenase E1 component subunit beta: AHA_2866.
* [Dihydrolipoyllysine-residue succinyltransferase] S-glutaryldihydrolipoyllysine => Enzyme N6-(dihydrolipoyl)lysine + Glutaryl-CoA. Glutaryl-CoA + Enzyme N6-(dihydrolipoyl)lysine <=> CoA + [Dihydrolipoyllysine-residue succinyltransferase] S-glutaryldihydrolipoyllysine (R02571, EC 2.3.1.61). Catalysed by 2-oxoglutarate dehydrogenase E2 component (dihydrolipoamide succinyltransferase): sucB (AHA_1928).
* [Dihydrolipoyllysine-residue succinyltransferase] S-succinyldihydrolipoyllysine => Succinyl-CoA + Enzyme N6-(dihydrolipoyl)lysine. Succinyl-CoA + Enzyme N6-(dihydrolipoyl)lysine <=> CoA + [Dihydrolipoyllysine-residue succinyltransferase] S-succinyldihydrolipoyllysine (R02570, EC 2.3.1.61). Catalysed by 2-oxoglutarate dehydrogenase E2 component (dihydrolipoamide succinyltransferase): sucB.
* (R)-Lipoate => Lipoyl-AMP. ATP + (R)-Lipoate <=> Diphosphate + Lipoyl-AMP (R07770, EC 6.3.1.20). Catalysed by lipoate---protein ligase: AHA_2967.
* Octanoic acid => [Lipoyl-carrier protein E2]-N6-octanoyl-L-lysine. ATP + Octanoic acid + Lipoyl-carrier protein E2 <=> [Lipoyl-carrier protein E2]-N6-octanoyl-L-lysine + AMP + Diphosphate (R12429, EC 6.3.1.20). Catalysed by lipoate---protein ligase: AHA_2967.
* (R)-Lipoate => Lipoylprotein. ATP + (R)-Lipoate + Glycine cleavage system H <=> Lipoylprotein + AMP + Diphosphate (R12433, EC 6.3.1.20). Catalysed by lipoate---protein ligase: AHA_2967.
* Dihydrolipoate => Dihydrolipoyl-AMP. ATP + Dihydrolipoate <=> Dihydrolipoyl-AMP + Diphosphate (R12434). Catalysed by lipoate---protein ligase: AHA_2967.
* (R)-Lipoate => Enzyme N6-(lipoyl)lysine. ATP + (R)-Lipoate + Lipoyl-carrier protein E2 <=> Enzyme N6-(lipoyl)lysine + AMP + Diphosphate (R12449, EC 6.3.1.20). Catalysed by lipoate---protein ligase: AHA_2967.

Name of this pathway: Lipoic acid metabolism - Aeromonas hydrophila subsp. hydrophila ATCC 7966
KEGG pathway aha00785
Class: Metabolism > Metabolism of cofactors and vitamins

[Modules complete in this genome]
* Glycine cleavage system (M00621)
* Pyruvate oxidation, pyruvate => acetyl-CoA (M00307)
* Lipoic acid biosynthesis, plants and bacteria, octanoyl-ACP => dihydrolipoyl-E2/H (M00881)
